One subsystem of Path2Models BMID000000142790, a genome-scale metabolic model of Enterococcus faecium NRRL B-2354: 11 reactions and 16 genes.
The model assigns no subsystems; reactions are grouped by the KEGG pathway of their KEGG reaction, so a group may be only a fragment of its pathway. Arrows are two-way because the pipeline did not curate directions.

- H(+) + NADH(2-) + 3-phospho-hydroxypyruvate <-> 3-phospho-D-glycerate + NAD(+) in the intracellular. 3-Phospho-D-glycerate:NAD+ 2-oxidoreductase (EC 1.1.1.95), encoded by M7W_2350. KEGG R01513.
- 3-phospho-D-glycerate <-> 2-phospho-D-glycerate in the intracellular. 2-Phospho-D-glycerate 2,3-phosphomutase (EC 5.4.2.1, 5.4.2.4), encoded by M7W_1291 or M7W_1754 or M7W_2430 or M7W_271 or M7W_819. KEGG R01518.
- H(+) + 3-phospho-D-glycerate + ADP <-> D-glycerate + ATP in the intracellular. ATP:(R)-glycerate 3-phosphotransferase (EC 2.7.1.31), encoded by M7W_1532 or M7W_2670 or M7W_817. KEGG R01514.
- H(+) + NADH(2-) + lipoylprotein <-> dihydrolipoylprotein + NAD(+) in the intracellular. dihydrolipoylprotein:NAD+ oxidoreductase (EC 1.8.1.4), encoded by M7W_1726. KEGG R03815.
- NH4(+) + dihydrolipoylprotein + (6R)-5,10-methylenetetrahydrofolate <-> (6S)-5,6,7,8-tetrahydrofolate + S(8)-aminomethyldihydrolipoylprotein in the intracellular. S-aminomethyldihydrolipoylprotein:(6S)-tetrahydrofolate aminomethyltransferase (ammonia-forming) (EC 2.1.2.10), encoded by M7W_2313. KEGG R04125.
- (6R)-5,10-methylenetetrahydrofolate + H2O + glycine <-> L-serine + (6S)-5,6,7,8-tetrahydrofolate in the intracellular. 5,10-Methylenetetrahydrofolate:glycine hydroxymethyltransferase (EC 2.1.2.1), encoded by M7W_2313. KEGG R00945.
- NH4(+) + pyruvate <-> L-serine in the intracellular. L-serine ammonia-lyase (EC 4.2.1.13, 4.3.1.15, 4.3.1.17, 4.3.1.19), encoded by M7W_2413 or M7W_2414. KEGG R00220.
- L-serine + glyoxylate <-> glycine + 3-hydroxypyruvate in the intracellular. L-Serine:glyoxylate aminotransferase (EC 2.6.1.45), encoded by M7W_2313. KEGG R00588.
- H(+) + CoA + L-2-amino-3-oxobutanoate <-> acetyl-CoA(4-) + glycine in the intracellular. Acetyl-CoA:glycine C-acetyltransferase (EC 2.3.1.29, 2.3.1.37), encoded by M7W_1838. KEGG R00371.
- ATP + L-aspartate(1-) <-> 4-phosphonato-L-aspartic acid(2-) + ADP in the intracellular. ATP:L-aspartate 4-phosphotransferase (EC 2.7.2.4), encoded by M7W_646. KEGG R00480.
- H(+) + 4-phosphonato-L-aspartic acid(2-) + NADPH <-> L-aspartate 4-semialdehyde + NADP(+) + phosphate in the intracellular. L-Aspartate-4-semialdehyde:NADP+ oxidoreductase (phosphorylating) (EC 1.2.1.11), encoded by M7W_645. KEGG R02291.

Subsystem: Glycine, serine and threonine metabolism